One subsystem of AGORA2 Bacteroides ovatus SD CMC 3f, a genome-scale metabolic model of Bacteroides ovatus SD CMC 3f, version 2.01: 1000 reactions (part 1 of 5).

1. (S)-propane-1,2-diol diffusion extracellular to periplasm
   (S)-propane-1,2-diol [extracellular space] <-> (S)-propane-1,2-diol [periplasm]

2. S-Propane-1,2-diol facilitated transport, periplasmatic
   (S)-propane-1,2-diol [periplasm] <-> (S)-propane-1,2-diol [cytosol]

3. 1-hydroxy S-ibuprofen-glucuronide diffusion extracellular to periplasm
   1-hydroxy S-ibuprofen-glucuronide [extracellular space] <-> 1-hydroxy S-ibuprofen-glucuronide [periplasm]

4. Glucuronate transport in via proton symport (in),1-hydroxy S-ibuprofen-glucuronide, periplasmatic
   1-hydroxy S-ibuprofen-glucuronide [periplasm] + H+ [periplasm] -> 1-hydroxy S-ibuprofen-glucuronide [cytosol] + H+ [cytosol]

5. beta-glucuronidase reaction product export,1-hydroxy S-ibuprofen, periplasmatic
   1-hydroxy S-ibuprofen [cytosol] -> 1-hydroxy S-ibuprofen [periplasm]

6. 1-hydroxy S-ibuprofen diffusion extracellular to periplasm
   1-hydroxy S-ibuprofen [extracellular space] <-> 1-hydroxy S-ibuprofen [periplasm]

7. 1-OH-midazolam-glucuronide diffusion extracellular to periplasm
   1-OH-midazolam-glucuronide [extracellular space] <-> 1-OH-midazolam-glucuronide [periplasm]

8. Glucuronate transport in via proton symport 1-OH-midazolam-glucuronide, periplasmatic
   1-OH-midazolam-glucuronide [periplasm] + H+ [periplasm] -> 1-OH-midazolam-glucuronide [cytosol] + H+ [cytosol]

9. beta-glucuronidase reaction product export 1-OH-midazolam, periplasmatic
   1-OH-midazolam [cytosol] -> 1-OH-midazolam [periplasm]

10. 1-OH-midazolam diffusion extracellular to periplasm
   1-OH-midazolam [extracellular space] <-> 1-OH-midazolam [periplasm]

11. 2-hydroxy-atorvastatin-acyl-glucuronide diffusion extracellular to periplasm
   2-hydroxy-atorvastatin-acyl-glucuronide [extracellular space] <-> 2-hydroxy-atorvastatin-acyl-glucuronide [periplasm]

12. Glucuronate transport in via proton symport 2-hydroxy-atorvastatin-acyl-glucuronide, periplasmatic
   2-hydroxy-atorvastatin-acyl-glucuronide [periplasm] + H+ [periplasm] -> 2-hydroxy-atorvastatin-acyl-glucuronide [cytosol] + H+ [cytosol]

13. beta-glucuronidase reaction product export 2-hydroxy-atorvastatin-acid / ortho-hydroxy-atorvastatin acid, periplasmatic
   2-hydroxy-atorvastatin-acid / ortho-hydroxy-atorvastatin acid [cytosol] -> 2-hydroxy-atorvastatin-acid / ortho-hydroxy-atorvastatin acid [periplasm]

14. 2-hydroxy-atorvastatin-acid / ortho-hydroxy-atorvastatin acid diffusion extracellular to periplasm
   2-hydroxy-atorvastatin-acid / ortho-hydroxy-atorvastatin acid [extracellular space] <-> 2-hydroxy-atorvastatin-acid / ortho-hydroxy-atorvastatin acid [periplasm]

15. 2-hydroxy-atorvastatin-lactone-glucuronide diffusion extracellular to periplasm
   2-hydroxy-atorvastatin-lactone-glucuronide [extracellular space] <-> 2-hydroxy-atorvastatin-lactone-glucuronide [periplasm]

16. Glucuronate transport in via proton symport 2-hydroxy-atorvastatin-lactone-glucuronide, periplasmatic
   2-hydroxy-atorvastatin-lactone-glucuronide [periplasm] + H+ [periplasm] -> 2-hydroxy-atorvastatin-lactone-glucuronide [cytosol] + H+ [cytosol]

17. beta-glucuronidase reaction product export 2-hydroxy-atorvastatin-lactone / ortho-hydroxy-atorvastatin lactone, periplasmatic
   2-hydroxy-atorvastatin-lactone / ortho-hydroxy-atorvastatin lactone [cytosol] -> 2-hydroxy-atorvastatin-lactone / ortho-hydroxy-atorvastatin lactone [periplasm]

18. 2-hydroxy-atorvastatin-lactone / ortho-hydroxy-atorvastatin lactone diffusion extracellular to periplasm
   2-hydroxy-atorvastatin-lactone / ortho-hydroxy-atorvastatin lactone [extracellular space] <-> 2-hydroxy-atorvastatin-lactone / ortho-hydroxy-atorvastatin lactone [periplasm]

19. 2-hydroxy S-ibuprofen-glucuronide diffusion extracellular to periplasm
   2-hydroxy S-ibuprofen-glucuronide [extracellular space] <-> 2-hydroxy S-ibuprofen-glucuronide [periplasm]

20. Glucuronate transport in via proton symport (in),2-hydroxy S-ibuprofen-glucuronide, periplasmatic
   2-hydroxy S-ibuprofen-glucuronide [periplasm] + H+ [periplasm] -> 2-hydroxy S-ibuprofen-glucuronide [cytosol] + H+ [cytosol]

21. beta-glucuronidase reaction product export,2-hydroxy-S-ibuprofen, periplasmatic
   2-hydroxy-S-ibuprofen [cytosol] -> 2-hydroxy-S-ibuprofen [periplasm]

22. 2-hydroxy-S-ibuprofen diffusion extracellular to periplasm
   2-hydroxy-S-ibuprofen [extracellular space] <-> 2-hydroxy-S-ibuprofen [periplasm]

23. 2-Oxobutanoate diffusion extracellular to periplasm
   2-Oxobutanoate [extracellular space] <-> 2-Oxobutanoate [periplasm]

24. 2-Oxobutanoate transport via proton symport, reversible, periplasmatic
   2-Oxobutanoate [periplasm] + H+ [periplasm] <-> 2-Oxobutanoate [cytosol] + H+ [cytosol]

25. 2-Hydroxy Carbamazepine Glucuronide diffusion extracellular to periplasm
   2-Hydroxy Carbamazepine Glucuronide [extracellular space] <-> 2-Hydroxy Carbamazepine Glucuronide [periplasm]

26. Glucuronate transport in via proton symport 2-Hydroxy Carbamazepine Glucuronide, periplasmatic
   2-Hydroxy Carbamazepine Glucuronide [periplasm] + H+ [periplasm] -> 2-Hydroxy Carbamazepine Glucuronide [cytosol] + H+ [cytosol]

27. beta-glucuronidase reaction product export 2-Hydroxycarbamazepine, periplasmatic
   2-Hydroxycarbamazepine [cytosol] -> 2-Hydroxycarbamazepine [periplasm]

28. 2-Hydroxycarbamazepine diffusion extracellular to periplasm
   2-Hydroxycarbamazepine [extracellular space] <-> 2-Hydroxycarbamazepine [periplasm]

29. 2-Hydroxymetronidazole Glucuronide diffusion extracellular to periplasm
   2-Hydroxymetronidazole Glucuronide [extracellular space] <-> 2-Hydroxymetronidazole Glucuronide [periplasm]

30. Glucuronate transport in via proton symport 2-Hydroxymetronidazole Glucuronide, periplasmatic
   2-Hydroxymetronidazole Glucuronide [periplasm] + H+ [periplasm] -> 2-Hydroxymetronidazole Glucuronide [cytosol] + H+ [cytosol]

31. beta-glucuronidase reaction product export 2-Hydroxymetronidazole, periplasmatic
   2-Hydroxymetronidazole [cytosol] -> 2-Hydroxymetronidazole [periplasm]

32. 2-Hydroxymetronidazole diffusion extracellular to periplasm
   2-Hydroxymetronidazole [extracellular space] <-> 2-Hydroxymetronidazole [periplasm]

33. 2-o-methylfucose (rare sugar in rhamnogalacturonan II) diffusion extracellular to periplasm
   2-o-methylfucose (rare sugar in rhamnogalacturonan II) [extracellular space] <-> 2-o-methylfucose (rare sugar in rhamnogalacturonan II) [periplasm]

34. 2-O-methylxylose (rare sugar in rhamnogalacturonan II) diffusion extracellular to periplasm
   2-O-methylxylose (rare sugar in rhamnogalacturonan II) [extracellular space] <-> 2-O-methylxylose (rare sugar in rhamnogalacturonan II) [periplasm]

35. 3-deoxy-d-lyxo-heptulosaric acid (rare sugar in rhamnogalacturonan II) diffusion extracellular to periplasm
   3-deoxy-d-lyxo-heptulosaric acid (rare sugar in rhamnogalacturonan II) [extracellular space] <-> 3-deoxy-d-lyxo-heptulosaric acid (rare sugar in rhamnogalacturonan II) [periplasm]

36. 3-hydroxy S-ibuprofen-glucuronide diffusion extracellular to periplasm
   3-hydroxy S-ibuprofen-glucuronide [extracellular space] <-> 3-hydroxy S-ibuprofen-glucuronide [periplasm]

37. Glucuronate transport in via proton symport (in),3-hydroxy S-ibuprofen-glucuronide, periplasmatic
   3-hydroxy S-ibuprofen-glucuronide [periplasm] + H+ [periplasm] -> 3-hydroxy S-ibuprofen-glucuronide [cytosol] + H+ [cytosol]

38. beta-glucuronidase reaction product export,3-hydroxy S-ibuprofen, periplasmatic
   3-hydroxy S-ibuprofen [cytosol] -> 3-hydroxy S-ibuprofen [periplasm]

39. 3-hydroxy S-ibuprofen diffusion extracellular to periplasm
   3-hydroxy S-ibuprofen [extracellular space] <-> 3-hydroxy S-ibuprofen [periplasm]

40. beta-glucuronidase reaction product export 3-methoxy-acetaminophen, periplasmatic
   3-methoxy-acetaminophen [cytosol] -> 3-methoxy-acetaminophen [periplasm]

41. 3-methoxy-acetaminophen diffusion extracellular to periplasm
   3-methoxy-acetaminophen [extracellular space] <-> 3-methoxy-acetaminophen [periplasm]

42. 3-Hydroxy Carbamazepine Glucuronide diffusion extracellular to periplasm
   3-Hydroxy Carbamazepine Glucuronide [extracellular space] <-> 3-Hydroxy Carbamazepine Glucuronide [periplasm]

43. Glucuronate transport in via proton symport 3-Hydroxy Carbamazepine Glucuronide, periplasmatic
   3-Hydroxy Carbamazepine Glucuronide [periplasm] + H+ [periplasm] -> 3-Hydroxy Carbamazepine Glucuronide [cytosol] + H+ [cytosol]

44. beta-glucuronidase reaction product export 3-Hydroxycarbamazepine, periplasmatic
   3-Hydroxycarbamazepine [cytosol] -> 3-Hydroxycarbamazepine [periplasm]

45. 3-Hydroxycarbamazepine diffusion extracellular to periplasm
   3-Hydroxycarbamazepine [extracellular space] <-> 3-Hydroxycarbamazepine [periplasm]

46. 3-Hydroxydesloratadine Glucuronide diffusion extracellular to periplasm
   3-Hydroxydesloratadine Glucuronide [extracellular space] <-> 3-Hydroxydesloratadine Glucuronide [periplasm]

47. Glucuronate transport in via proton symport 3-Hydroxydesloratadine Glucuronide, periplasmatic
   3-Hydroxydesloratadine Glucuronide [periplasm] + H+ [periplasm] -> 3-Hydroxydesloratadine Glucuronide [cytosol] + H+ [cytosol]

48. beta-glucuronidase reaction product export 3-Hydroxydesloratadine, periplasmatic
   3-Hydroxydesloratadine [cytosol] -> 3-Hydroxydesloratadine [periplasm]

49. 3-Hydroxydesloratadine diffusion extracellular to periplasm
   3-Hydroxydesloratadine [extracellular space] <-> 3-Hydroxydesloratadine [periplasm]

50. 3-Hydroxy N-Desethylamiodarone Glucuronide (3-Hydroxy_MDEA_Glc) (M15) diffusion extracellular to periplasm
   3-Hydroxy N-Desethylamiodarone Glucuronide (3-Hydroxy_MDEA_Glc) (M15) [extracellular space] <-> 3-Hydroxy N-Desethylamiodarone Glucuronide (3-Hydroxy_MDEA_Glc) (M15) [periplasm]

51. Glucuronate transport in via proton symport 3-Hydroxy N-Desethylamiodarone Glucuronide (3-Hydroxy_MDEA_Glc) (M15), periplasmatic
   3-Hydroxy N-Desethylamiodarone Glucuronide (3-Hydroxy_MDEA_Glc) (M15) [periplasm] + H+ [periplasm] -> 3-Hydroxy N-Desethylamiodarone Glucuronide (3-Hydroxy_MDEA_Glc) (M15) [cytosol] + H+ [cytosol]

52. beta-glucuronidase reaction product export 3-Hydroxy N-Desethylamiodarone (3-Hydroxy_MDEA) (M8), periplasmatic
   3-Hydroxy N-Desethylamiodarone (3-Hydroxy_MDEA) (M8) [cytosol] -> 3-Hydroxy N-Desethylamiodarone (3-Hydroxy_MDEA) (M8) [periplasm]

53. 3-Hydroxy N-Desethylamiodarone (3-Hydroxy_MDEA) (M8) diffusion extracellular to periplasm
   3-Hydroxy N-Desethylamiodarone (3-Hydroxy_MDEA) (M8) [extracellular space] <-> 3-Hydroxy N-Desethylamiodarone (3-Hydroxy_MDEA) (M8) [periplasm]

54. 3-Hydroxymorphinan O-Glucuronide diffusion extracellular to periplasm
   3-Hydroxymorphinan O-Glucuronide [extracellular space] <-> 3-Hydroxymorphinan O-Glucuronide [periplasm]

55. Glucuronate transport in via proton symport 3-Hydroxymorphinan O-Glucuronide, periplasmatic
   3-Hydroxymorphinan O-Glucuronide [periplasm] + H+ [periplasm] -> 3-Hydroxymorphinan O-Glucuronide [cytosol] + H+ [cytosol]

56. beta-glucuronidase reaction product export 3-Hydroxymorphinan, periplasmatic
   3-Hydroxymorphinan [cytosol] -> 3-Hydroxymorphinan [periplasm]

57. 3-Hydroxymorphinan diffusion extracellular to periplasm
   3-Hydroxymorphinan [extracellular space] <-> 3-Hydroxymorphinan [periplasm]

58. 4-Aminobutanoate diffusion extracellular to periplasm
   4-Aminobutanoate [extracellular space] <-> 4-Aminobutanoate [periplasm]

59. Transport of 4-Aminobutyrate  via Proton Symport, Reversible, periplasmatic
   4-Aminobutanoate [periplasm] + H+ [periplasm] <-> 4-Aminobutanoate [cytosol] + H+ [cytosol]

60. 4-Aminobenzoate diffusion extracellular to periplasm
   4-Aminobenzoate [extracellular space] <-> 4-Aminobenzoate [periplasm]

61. 4-Dehydroxytempol 1-O-Glucuronide diffusion extracellular to periplasm
   4-Dehydroxytempol 1-O-Glucuronide [extracellular space] <-> 4-Dehydroxytempol 1-O-Glucuronide [periplasm]

62. Glucuronate transport in via proton symport 4-Dehydroxytempol 1-O-Glucuronide, periplasmatic
   4-Dehydroxytempol 1-O-Glucuronide [periplasm] + H+ [periplasm] -> 4-Dehydroxytempol 1-O-Glucuronide [cytosol] + H+ [cytosol]

63. beta-glucuronidase reaction product export 4-Dehydroxytempol, periplasmatic
   4-Dehydroxytempol [cytosol] -> 4-Dehydroxytempol [periplasm]

64. 4-Dehydroxytempol diffusion extracellular to periplasm
   4-Dehydroxytempol [extracellular space] <-> 4-Dehydroxytempol [periplasm]

65. 4-OH-midazolam-glucuronide diffusion extracellular to periplasm
   4-OH-midazolam-glucuronide [extracellular space] <-> 4-OH-midazolam-glucuronide [periplasm]

66. Glucuronate transport in via proton symport 4-OH-midazolam-glucuronide, periplasmatic
   4-OH-midazolam-glucuronide [periplasm] + H+ [periplasm] -> 4-OH-midazolam-glucuronide [cytosol] + H+ [cytosol]

67. beta-glucuronidase reaction product export 4-OH-midazolam, periplasmatic
   4-OH-midazolam [cytosol] -> 4-OH-midazolam [periplasm]

68. 4-OH-midazolam diffusion extracellular to periplasm
   4-OH-midazolam [extracellular space] <-> 4-OH-midazolam [periplasm]

69. 4-Hydroxydiclofenac Glucuronide diffusion extracellular to periplasm
   4-Hydroxydiclofenac Glucuronide [extracellular space] <-> 4-Hydroxydiclofenac Glucuronide [periplasm]

70. Glucuronate transport in via proton symport 4-Hydroxydiclofenac Glucuronide, periplasmatic
   4-Hydroxydiclofenac Glucuronide [periplasm] + H+ [periplasm] -> 4-Hydroxydiclofenac Glucuronide [cytosol] + H+ [cytosol]

71. beta-glucuronidase reaction product export 4-Hydroxydiclofenac, periplasmatic
   4-Hydroxydiclofenac [cytosol] -> 4-Hydroxydiclofenac [periplasm]

72. 4-Hydroxydiclofenac diffusion extracellular to periplasm
   4-Hydroxydiclofenac [extracellular space] <-> 4-Hydroxydiclofenac [periplasm]

73. 4-Hydroxybenzyl Ketoprofen Glucuronide diffusion extracellular to periplasm
   4-Hydroxybenzyl Ketoprofen Glucuronide [extracellular space] <-> 4-Hydroxybenzyl Ketoprofen Glucuronide [periplasm]

74. Glucuronate transport in via proton symport 4-Hydroxybenzyl Ketoprofen Glucuronide, periplasmatic
   4-Hydroxybenzyl Ketoprofen Glucuronide [periplasm] + H+ [periplasm] -> 4-Hydroxybenzyl Ketoprofen Glucuronide [cytosol] + H+ [cytosol]

75. beta-glucuronidase reaction product export 4-Hydroxybenzyl Ketoprofen, periplasmatic
   4-Hydroxybenzyl Ketoprofen [cytosol] -> 4-Hydroxybenzyl Ketoprofen [periplasm]

76. 4-Hydroxybenzyl Ketoprofen diffusion extracellular to periplasm
   4-Hydroxybenzyl Ketoprofen [extracellular space] <-> 4-Hydroxybenzyl Ketoprofen [periplasm]

77. 4-Hydroxy Levamisole Glucuronide diffusion extracellular to periplasm
   4-Hydroxy Levamisole Glucuronide [extracellular space] <-> 4-Hydroxy Levamisole Glucuronide [periplasm]

78. Glucuronate transport in via proton symport 4-Hydroxy Levamisole Glucuronide, periplasmatic
   4-Hydroxy Levamisole Glucuronide [periplasm] + H+ [periplasm] -> 4-Hydroxy Levamisole Glucuronide [cytosol] + H+ [cytosol]

79. beta-glucuronidase reaction product export 4-Hydroxy Levamisole (M1), periplasmatic
   4-Hydroxy Levamisole (M1) [cytosol] -> 4-Hydroxy Levamisole (M1) [periplasm]

80. 4-Hydroxy Levamisole (M1) diffusion extracellular to periplasm
   4-Hydroxy Levamisole (M1) [extracellular space] <-> 4-Hydroxy Levamisole (M1) [periplasm]

81. 4-Hydroxymethamphetamine Glucuronide diffusion extracellular to periplasm
   4-Hydroxymethamphetamine Glucuronide [extracellular space] <-> 4-Hydroxymethamphetamine Glucuronide [periplasm]

82. Glucuronate transport in via proton symport 4-Hydroxymethamphetamine Glucuronide, periplasmatic
   4-Hydroxymethamphetamine Glucuronide [periplasm] + H+ [periplasm] -> 4-Hydroxymethamphetamine Glucuronide [cytosol] + H+ [cytosol]

83. beta-glucuronidase reaction product export 4-Hydroxymethamphetamine, periplasmatic
   4-Hydroxymethamphetamine [cytosol] -> 4-Hydroxymethamphetamine [periplasm]

84. 4-Hydroxymethamphetamine diffusion extracellular to periplasm
   4-Hydroxymethamphetamine [extracellular space] <-> 4-Hydroxymethamphetamine [periplasm]

85. 4-Hydroxypropranolol Glucuronide diffusion extracellular to periplasm
   4-Hydroxypropranolol Glucuronide [extracellular space] <-> 4-Hydroxypropranolol Glucuronide [periplasm]

86. Glucuronate transport in via proton symport 4-Hydroxypropranolol Glucuronide, periplasmatic
   4-Hydroxypropranolol Glucuronide [periplasm] + H+ [periplasm] -> 4-Hydroxypropranolol Glucuronide [cytosol] + H+ [cytosol]

87. beta-glucuronidase reaction product export 4-Hydroxypropanolol, periplasmatic
   4-Hydroxypropanolol [cytosol] -> 4-Hydroxypropanolol [periplasm]

88. 4-Hydroxypropanolol diffusion extracellular to periplasm
   4-Hydroxypropanolol [extracellular space] <-> 4-Hydroxypropanolol [periplasm]

89. 4-Hydroxy Triazolam Glucuronide diffusion extracellular to periplasm
   4-Hydroxy Triazolam Glucuronide [extracellular space] <-> 4-Hydroxy Triazolam Glucuronide [periplasm]

90. Glucuronate transport in via proton symport 4-Hydroxy Triazolam Glucuronide, periplasmatic
   4-Hydroxy Triazolam Glucuronide [periplasm] + H+ [periplasm] -> 4-Hydroxy Triazolam Glucuronide [cytosol] + H+ [cytosol]

91. beta-glucuronidase reaction product export 4-Hydroxytriazolam, periplasmatic
   4-Hydroxytriazolam [cytosol] -> 4-Hydroxytriazolam [periplasm]

92. 4-Hydroxytriazolam diffusion extracellular to periplasm
   4-Hydroxytriazolam [extracellular space] <-> 4-Hydroxytriazolam [periplasm]

93. 4-Hydroxyvoriconazole Glucuronide diffusion extracellular to periplasm
   4-Hydroxyvoriconazole Glucuronide [extracellular space] <-> 4-Hydroxyvoriconazole Glucuronide [periplasm]

94. Glucuronate transport in via proton symport 4-Hydroxyvoriconazole Glucuronide, periplasmatic
   4-Hydroxyvoriconazole Glucuronide [periplasm] + H+ [periplasm] -> 4-Hydroxyvoriconazole Glucuronide [cytosol] + H+ [cytosol]

95. beta-glucuronidase reaction product export 4-Hydroxyvoriconazole, periplasmatic
   4-Hydroxyvoriconazole [cytosol] -> 4-Hydroxyvoriconazole [periplasm]

96. 4-Hydroxyvoriconazole diffusion extracellular to periplasm
   4-Hydroxyvoriconazole [extracellular space] <-> 4-Hydroxyvoriconazole [periplasm]

97. 5-hydroxy-fluvastatin-glucuronide diffusion extracellular to periplasm
   5-hydroxy-fluvastatin-glucuronide [extracellular space] <-> 5-hydroxy-fluvastatin-glucuronide [periplasm]

98. Glucuronate transport in via proton symport 5-hydroxy-fluvastatin-glucuronide, periplasmatic
   5-hydroxy-fluvastatin-glucuronide [periplasm] + H+ [periplasm] -> 5-hydroxy-fluvastatin-glucuronide [cytosol] + H+ [cytosol]

99. beta-glucuronidase reaction product export 5-hydroxy-fluvastatin, periplasmatic
   5-hydroxy-fluvastatin [cytosol] -> 5-hydroxy-fluvastatin [periplasm]

100. 5-hydroxy-fluvastatin diffusion extracellular to periplasm
   5-hydroxy-fluvastatin [extracellular space] <-> 5-hydroxy-fluvastatin [periplasm]

101. 5-Hydroxy-Sulfapyridine-O-Glucuronide diffusion extracellular to periplasm
   5-Hydroxy-Sulfapyridine-O-Glucuronide [extracellular space] <-> 5-Hydroxy-Sulfapyridine-O-Glucuronide [periplasm]

102. Glucuronate transport in via proton symport 5-Hydroxy-Sulfapyridine-O-Glucuronide, periplasmatic
   5-Hydroxy-Sulfapyridine-O-Glucuronide [periplasm] + H+ [periplasm] -> 5-Hydroxy-Sulfapyridine-O-Glucuronide [cytosol] + H+ [cytosol]

103. beta-glucuronidase reaction product export 5-Hydroxy-Sulfapyridine, periplasmatic
   5-Hydroxy-Sulfapyridine [cytosol] -> 5-Hydroxy-Sulfapyridine [periplasm]

104. 5-Hydroxy-Sulfapyridine diffusion extracellular to periplasm
   5-Hydroxy-Sulfapyridine [extracellular space] <-> 5-Hydroxy-Sulfapyridine [periplasm]

105. 6-beta-OH-gliclazide-glucuronide diffusion extracellular to periplasm
   6-beta-OH-gliclazide-glucuronide [extracellular space] <-> 6-beta-OH-gliclazide-glucuronide [periplasm]

106. Glucuronate transport in via proton symport 6-beta-OH-gliclazide-glucuronide, periplasmatic
   6-beta-OH-gliclazide-glucuronide [periplasm] + H+ [periplasm] -> 6-beta-OH-gliclazide-glucuronide [cytosol] + H+ [cytosol]

107. beta-glucuronidase reaction product export 6-beta-OH-gliclazide, periplasmatic
   6-beta-OH-gliclazide [cytosol] -> 6-beta-OH-gliclazide [periplasm]

108. 6-beta-OH-gliclazide diffusion extracellular to periplasm
   6-beta-OH-gliclazide [extracellular space] <-> 6-beta-OH-gliclazide [periplasm]

109. 6-hydroxy-fluvastatin-glucuronide diffusion extracellular to periplasm
   6-hydroxy-fluvastatin-glucuronide [extracellular space] <-> 6-hydroxy-fluvastatin-glucuronide [periplasm]

110. Glucuronate transport in via proton symport 6-hydroxy-fluvastatin-glucuronide, periplasmatic
   6-hydroxy-fluvastatin-glucuronide [periplasm] + H+ [periplasm] -> 6-hydroxy-fluvastatin-glucuronide [cytosol] + H+ [cytosol]

111. beta-glucuronidase reaction product export 6-hydroxy-fluvastatin, periplasmatic
   6-hydroxy-fluvastatin [cytosol] -> 6-hydroxy-fluvastatin [periplasm]

112. 6-hydroxy-fluvastatin diffusion extracellular to periplasm
   6-hydroxy-fluvastatin [extracellular space] <-> 6-hydroxy-fluvastatin [periplasm]

113. 7-Aminoclonazepam diffusion extracellular to periplasm
   7-Aminoclonazepam [extracellular space] <-> 7-Aminoclonazepam [periplasm]

114. 7-Aminoclonazepam transport, reversible, hypothetical reaction, periplasmatic
   7-Aminoclonazepam [periplasm] <-> 7-Aminoclonazepam [cytosol]

115. 7-beta-OH-gliclazide-glucuronide diffusion extracellular to periplasm
   7-beta-OH-gliclazide-glucuronide [extracellular space] <-> 7-beta-OH-gliclazide-glucuronide [periplasm]

116. Glucuronate transport in via proton symport (in),7-beta-OH-gliclazide-glucuronide, periplasmatic
   7-beta-OH-gliclazide-glucuronide [periplasm] + H+ [periplasm] -> 7-beta-OH-gliclazide-glucuronide [cytosol] + H+ [cytosol]

117. beta-glucuronidase reaction product export,7-beta-OH-gliclazide, periplasmatic
   7-beta-OH-gliclazide [cytosol] -> 7-beta-OH-gliclazide [periplasm]

118. 7-beta-OH-gliclazide diffusion extracellular to periplasm
   7-beta-OH-gliclazide [extracellular space] <-> 7-beta-OH-gliclazide [periplasm]

119. 7-Dehydrochenodeoxycholate diffusion extracellular to periplasm
   7-Dehydrochenodeoxycholate [extracellular space] <-> 7-Dehydrochenodeoxycholate [periplasm]

120. 3alpha,12alpha-Dihydroxy-7-oxo-5beta-cholanate diffusion extracellular to periplasm
   3alpha,12alpha-Dihydroxy-7-oxo-5beta-cholanate [extracellular space] <-> 3alpha,12alpha-Dihydroxy-7-oxo-5beta-cholanate [periplasm]

121. 7-hydroxy-Efavirenz Glucuronide diffusion extracellular to periplasm
   7-hydroxy-Efavirenz Glucuronide [extracellular space] <-> 7-hydroxy-Efavirenz Glucuronide [periplasm]

122. Glucuronate transport in via proton symport 7-hydroxy-Efavirenz Glucuronide, periplasmatic
   7-hydroxy-Efavirenz Glucuronide [periplasm] + H+ [periplasm] -> 7-hydroxy-Efavirenz Glucuronide [cytosol] + H+ [cytosol]

123. beta-glucuronidase reaction product export 7-hydroxy-Efavirenz, periplasmatic
   7-hydroxy-Efavirenz [cytosol] -> 7-hydroxy-Efavirenz [periplasm]

124. 7-hydroxy-Efavirenz diffusion extracellular to periplasm
   7-hydroxy-Efavirenz [extracellular space] <-> 7-hydroxy-Efavirenz [periplasm]

125. 8,14-Dihydroxyefavirenz Glucuronide diffusion extracellular to periplasm
   8,14-Dihydroxyefavirenz Glucuronide [extracellular space] <-> 8,14-Dihydroxyefavirenz Glucuronide [periplasm]

126. Glucuronate transport in via proton symport 8 14-Dihydroxyefavirenz Glucuronide, periplasmatic
   8,14-Dihydroxyefavirenz Glucuronide [periplasm] + H+ [periplasm] -> 8,14-Dihydroxyefavirenz Glucuronide [cytosol] + H+ [cytosol]

127. beta-glucuronidase reaction product export 8 14-Dihydroxyefavirenz, periplasmatic
   8,14-Dihydroxyefavirenz [cytosol] -> 8,14-Dihydroxyefavirenz [periplasm]

128. 8,14-Dihydroxyefavirenz diffusion extracellular to periplasm
   8,14-Dihydroxyefavirenz [extracellular space] <-> 8,14-Dihydroxyefavirenz [periplasm]

129. 8-hydroxy-Efavirenz Glucuronide diffusion extracellular to periplasm
   8-hydroxy-Efavirenz Glucuronide [extracellular space] <-> 8-hydroxy-Efavirenz Glucuronide [periplasm]

130. Glucuronate transport in via proton symport 8-hydroxy-Efavirenz Glucuronide, periplasmatic
   8-hydroxy-Efavirenz Glucuronide [periplasm] + H+ [periplasm] -> 8-hydroxy-Efavirenz Glucuronide [cytosol] + H+ [cytosol]

131. beta-glucuronidase reaction product export 8-hydroxy-Efavirenz, periplasmatic
   8-hydroxy-Efavirenz [cytosol] -> 8-hydroxy-Efavirenz [periplasm]

132. 8-hydroxy-Efavirenz diffusion extracellular to periplasm
   8-hydroxy-Efavirenz [extracellular space] <-> 8-hydroxy-Efavirenz [periplasm]

133. acetaldehyde diffusion extracellular to periplasm
   Acetaldehyde [extracellular space] <-> Acetaldehyde [periplasm]

134. Aceric acid (3-C-carboxy-5-deoxy-l-xylose) (rare sugar in rhamnogalacturonan II) diffusion extracellular to periplasm
   Aceric acid (3-C-carboxy-5-deoxy-l-xylose) (rare sugar in rhamnogalacturonan II) [extracellular space] <-> Aceric acid (3-C-carboxy-5-deoxy-l-xylose) (rare sugar in rhamnogalacturonan II) [periplasm]

135. Dimer GalNAc-GlcA diffusion extracellular to periplasm
   Dimer GalNAc-GlcA [extracellular space] <-> Dimer GalNAc-GlcA [periplasm]

136. Dimer GalNAc-IdoA2S diffusion extracellular to periplasm
   Dimer GalNAc-IdoA2S [extracellular space] <-> Dimer GalNAc-IdoA2S [periplasm]

137. Dimer GalNAc-IdoA diffusion extracellular to periplasm
   Dimer GalNAc-IdoA [extracellular space] <-> Dimer GalNAc-IdoA [periplasm]

138. N-acetyl-D-galactosamine diffusion extracellular to periplasm
   N-acetyl-D-galactosamine [extracellular space] <-> N-acetyl-D-galactosamine [periplasm]

139. N-acetylgalactosamine reversible transport via proton symport, periplasmatic
   N-acetyl-D-galactosamine [periplasm] + H+ [periplasm] <-> N-acetyl-D-galactosamine [cytosol] + H+ [cytosol]

140. N-acetyl-D-glucosamine diffusion extracellular to periplasm
   N-acetyl-D-glucosamine [extracellular space] <-> N-acetyl-D-glucosamine [periplasm]

141. acgam[c] transport via proton symport, periplasmatic
   N-acetyl-D-glucosamine [periplasm] + H+ [periplasm] <-> N-acetyl-D-glucosamine [cytosol] + H+ [cytosol]

142. Acetaminophen glucuronide diffusion extracellular to periplasm
   Acetaminophen glucuronide [extracellular space] <-> Acetaminophen glucuronide [periplasm]

143. Glucuronate transport in via proton symport Acetaminophen glucuronide, periplasmatic
   Acetaminophen glucuronide [periplasm] + H+ [periplasm] -> Acetaminophen glucuronide [cytosol] + H+ [cytosol]

144. Acetaminophen Glucuronide diffusion extracellular to periplasm
   Acetaminophen Glucuronide [extracellular space] <-> Acetaminophen Glucuronide [periplasm]

145. Glucuronate transport in via proton symport Acetaminophen Glucuronide, periplasmatic
   Acetaminophen Glucuronide [periplasm] + H+ [periplasm] -> Acetaminophen Glucuronide [cytosol] + H+ [cytosol]

146. beta-glucuronidase reaction product export Acetaminophen, periplasmatic
   acetaminophen/ paracetamol [cytosol] -> acetaminophen/ paracetamol [periplasm]

147. acetaminophen/ paracetamol diffusion extracellular to periplasm
   acetaminophen/ paracetamol [extracellular space] <-> acetaminophen/ paracetamol [periplasm]

148. Acetyl 4-Aminobenzoylglycine Glucuronide diffusion extracellular to periplasm
   Acetyl 4-Aminobenzoylglycine Glucuronide [extracellular space] <-> Acetyl 4-Aminobenzoylglycine Glucuronide [periplasm]

149. Glucuronate transport in via proton symport Acetyl 4-Aminobenzoylglycine Glucuronide, periplasmatic
   Acetyl 4-Aminobenzoylglycine Glucuronide [periplasm] + H+ [periplasm] -> Acetyl 4-Aminobenzoylglycine Glucuronide [cytosol] + H+ [cytosol]

150. beta-glucuronidase reaction product export Acetyl 4-Aminobenzoylglycine, periplasmatic
   Acetyl 4-Aminobenzoylglycine [cytosol] -> Acetyl 4-Aminobenzoylglycine [periplasm]

151. Acetyl 4-Aminobenzoylglycine diffusion extracellular to periplasm
   Acetyl 4-Aminobenzoylglycine [extracellular space] <-> Acetyl 4-Aminobenzoylglycine [periplasm]

152. acetate diffusion extracellular to periplasm
   Acetate [extracellular space] <-> Acetate [periplasm]

153. Acetate Reversible Transport via Proton Symport, periplasmatic
   Acetate [periplasm] + H+ [periplasm] <-> Acetate [cytosol] + H+ [cytosol]

154. Adenine diffusion extracellular to periplasm
   Adenine [extracellular space] <-> Adenine [periplasm]

155. Adenosine diffusion extracellular to periplasm
   Adenosine [extracellular space] <-> Adenosine [periplasm]

156. Adenosine Transport Cnt3, periplasmatic
   Adenosine [periplasm] + H+ [periplasm] <-> Adenosine [cytosol] + H+ [cytosol]

157. Adenosylcobalamin diffusion extracellular to periplasm
   Adenosylcobalamin [extracellular space] <-> Adenosylcobalamin [periplasm]

158. Adenosylcobalamin transport via ABC system, periplasmatic
   Adenosylcobalamin [periplasm] + ATP [cytosol] + H2O [cytosol] -> Adenosylcobalamin [cytosol] + ADP [cytosol] + H+ [cytosol] + phosphate [cytosol]

159. 2-Oxoglutarate diffusion extracellular to periplasm
   2-Oxoglutarate [extracellular space] <-> 2-Oxoglutarate [periplasm]

160. L-alanine diffusion extracellular to periplasm
   L-alanine [extracellular space] <-> L-alanine [periplasm]

161. L-Alanine Reversible Transport via Proton Symport, periplasmatic
   L-alanine [periplasm] + H+ [periplasm] <-> L-alanine [cytosol] + H+ [cytosol]

162. Alginic acid, polymer of (LGulA)3 (ManA)3 diffusion extracellular to periplasm
   Alginic acid, polymer of (LGulA)3 (ManA)3 [extracellular space] <-> Alginic acid, polymer of (LGulA)3 (ManA)3 [periplasm]

163. 4-Hydroxyalprazolam Glucuronide diffusion extracellular to periplasm
   4-Hydroxyalprazolam Glucuronide [extracellular space] <-> 4-Hydroxyalprazolam Glucuronide [periplasm]

164. Glucuronate transport in via proton symport 4-Hydroxyalprazolam Glucuronide, periplasmatic
   4-Hydroxyalprazolam Glucuronide [periplasm] + H+ [periplasm] -> 4-Hydroxyalprazolam Glucuronide [cytosol] + H+ [cytosol]

165. beta-glucuronidase reaction product export 4-Hydroxyalprazolam, periplasmatic
   4-Hydroxyalprazolam [cytosol] -> 4-Hydroxyalprazolam [periplasm]

166. 4-Hydroxyalprazolam diffusion extracellular to periplasm
   4-Hydroxyalprazolam [extracellular space] <-> 4-Hydroxyalprazolam [periplasm]

167. Alpha-Hydroxyalprazolam Glucuronide diffusion extracellular to periplasm
   Alpha-Hydroxyalprazolam Glucuronide [extracellular space] <-> Alpha-Hydroxyalprazolam Glucuronide [periplasm]

168. Glucuronate transport in via proton symport Alpha-Hydroxyalprazolam Glucuronide, periplasmatic
   Alpha-Hydroxyalprazolam Glucuronide [periplasm] + H+ [periplasm] -> Alpha-Hydroxyalprazolam Glucuronide [cytosol] + H+ [cytosol]

169. beta-glucuronidase reaction product export Alpha-Hydroxyalprazolam, periplasmatic
   Alpha-Hydroxyalprazolam [cytosol] -> Alpha-Hydroxyalprazolam [periplasm]

170. Alpha-Hydroxyalprazolam diffusion extracellular to periplasm
   Alpha-Hydroxyalprazolam [extracellular space] <-> Alpha-Hydroxyalprazolam [periplasm]

171. Desmethylalfentanil Glucuronide (AM14 Glucuronide) diffusion extracellular to periplasm
   Desmethylalfentanil Glucuronide (AM14 Glucuronide) [extracellular space] <-> Desmethylalfentanil Glucuronide (AM14 Glucuronide) [periplasm]

172. Glucuronate transport in via proton symport Desmethylalfentanil Glucuronide (AM14 Glucuronide), periplasmatic
   Desmethylalfentanil Glucuronide (AM14 Glucuronide) [periplasm] + H+ [periplasm] -> Desmethylalfentanil Glucuronide (AM14 Glucuronide) [cytosol] + H+ [cytosol]

173. beta-glucuronidase reaction product export Desmethylalfentanil (AM14), periplasmatic
   Desmethylalfentanil (AM14) [cytosol] -> Desmethylalfentanil (AM14) [periplasm]

174. Desmethylalfentanil (AM14) diffusion extracellular to periplasm
   Desmethylalfentanil (AM14) [extracellular space] <-> Desmethylalfentanil (AM14) [periplasm]

175. beta-glucuronidase reaction product export AM1c (cyclosporine), periplasmatic
   AM1c (cyclosporine) [cytosol] -> AM1c (cyclosporine) [periplasm]

176. AM1c (cyclosporine) diffusion extracellular to periplasm
   AM1c (cyclosporine) [extracellular space] <-> AM1c (cyclosporine) [periplasm]

177. AM1c-glucuronide (cyclosporine) diffusion extracellular to periplasm
   AM1c-glucuronide (cyclosporine) [extracellular space] <-> AM1c-glucuronide (cyclosporine) [periplasm]

178. Glucuronate transport in via proton symport AM1c-glucuronide (cyclosporine), periplasmatic
   AM1c-glucuronide (cyclosporine) [periplasm] + H+ [periplasm] -> AM1c-glucuronide (cyclosporine) [cytosol] + H+ [cytosol]

179. N-(4-Hydroxyphenyl)Propanamide Glucuronide (AM5 Glucuronide) diffusion extracellular to periplasm
   N-(4-Hydroxyphenyl)Propanamide Glucuronide (AM5 Glucuronide) [extracellular space] <-> N-(4-Hydroxyphenyl)Propanamide Glucuronide (AM5 Glucuronide) [periplasm]

180. Glucuronate transport in via proton symport N-(4-Hydroxyphenyl)Propanamide Glucuronide (AM5 Glucuronide), periplasmatic
   N-(4-Hydroxyphenyl)Propanamide Glucuronide (AM5 Glucuronide) [periplasm] + H+ [periplasm] -> N-(4-Hydroxyphenyl)Propanamide Glucuronide (AM5 Glucuronide) [cytosol] + H+ [cytosol]

181. beta-glucuronidase reaction product export N-(4-Hydroxyphenyl)Propanamide (AM5), periplasmatic
   N-(4-Hydroxyphenyl)Propanamide (AM5) [cytosol] -> N-(4-Hydroxyphenyl)Propanamide (AM5) [periplasm]

182. N-(4-Hydroxyphenyl)Propanamide (AM5) diffusion extracellular to periplasm
   N-(4-Hydroxyphenyl)Propanamide (AM5) [extracellular space] <-> N-(4-Hydroxyphenyl)Propanamide (AM5) [periplasm]

183. Desmethylnoralfentanil Glucuronide (AM6 Glucuronide) diffusion extracellular to periplasm
   Desmethylnoralfentanil Glucuronide (AM6 Glucuronide) [extracellular space] <-> Desmethylnoralfentanil Glucuronide (AM6 Glucuronide) [periplasm]

184. Glucuronate transport in via proton symport Desmethylnoralfentanil Glucuronide (AM6 Glucuronide), periplasmatic
   Desmethylnoralfentanil Glucuronide (AM6 Glucuronide) [periplasm] + H+ [periplasm] -> Desmethylnoralfentanil Glucuronide (AM6 Glucuronide) [cytosol] + H+ [cytosol]

Subsystem: Transport, periplasmatic